Fatty Acid Biosynthesis (SMP0426552)

Organism: Acinetobacter baumannii AYE
Category: Metabolite Pathway / Metabolic
Propagated by homology from SMP0000919

Description:
The fatty acid biosynthesis starts from acetyl-CoA reacting either with a holo-[acp] through a 3-oxoacyl-[acp] synthase 3 resulting in an acetyl-[acp] or react with hydrogen carbonate through an ATP driven acetyl-CoA carboxylase resulting in a malonyl-CoA. Malonyl-CoA reacts with a holo-acp] through a malonyl-CoA-ACP transacylase resulting in a malonyl-[acp]. This compound can react with a KASI protein resulting in an acetyl-[acp]. A malonyl-[acp] can also react with an acetyl-[acp] through KASI and KASII or with acetyl-CoA through a beta-ketoacyl-ACP synthase to produce an acetoacetyl-[acp]. An acetoacetyl-[acp] is also known as a 3-oxoacyl-[acp]. A 3-oxoacyl-[acp] is reduced through a NDPH mediated 3-oxoacyl-[acp] reductase resulting in a (3R)-3-hydroxyacyl-[acp] (R3 hydroxydecanoyl-[acp]) which can either join the fatty acid metabolism, be dehydrated by an 3R-hydroxymyristoyl-[acp] dehydratase to produce a trans-2-enoyl-[acp] or be dehydrated by a hydroxydecanoyl-[acp] to produce a trans-delta2 decenoyl-[acp]. Trans-2-enoyl-[acp] is reduced by a NADH driven enoyl-[acp] reductase resulting in a 2,3,4-saturated fatty acyl-[acp]. This product then reacts with malonyl-[acp] through KASI and KASII resulting in a holo-acyl carrier protein and a 3- oxoacyl-[acp]. Trans-delta2 decenoyl-[acp] reacts with a 3-hydroxydecanoyl-[acp] dehydrase producing a cis-delta 3-decenoyl-ACP. This product then reacts with KASI to produce a 3-oxo-cis-delta5-dodecenoyl-[acp], which in turn is reduced by a NADPH driven 3-oxoacyl-[acp] resulting in a 3R-hydroxy cis delta5-dodecenoyl-acp. This product is dehydrated by a (3R)-hydroxymyristoyl-[acp] dehydratase resulting in a trans-delta 3- cis-delta 5-dodecenoyl-[acp] which in turn is reduced by a NADH driven enoyl-[acp] reductase resulting in a cis-delta5-dodecenoyl-acp which becomes a metabolite of fatty acid metabolism